Tissue (WalhoutLab/eFPA), a genome-scale metabolic model of an organism or community that the file does not name: subsystems with one or two reactions

- Eumelanin → in the cytosol. DMN0015_I, encoded by NA.
- Eumelanin → in the cytosol. DMN0015_X, encoded by NA.
Subsystem: Melanin biosynthesis

- Rhodoquinone-9 → in the mitochondrion. DMN0082_I, encoded by NA.
- Rhodoquinone-9 → in the mitochondrion. DMN0082_X, encoded by NA.
Subsystem: Demand reactions

- H2O + Dihydroxyacetone phosphate → Phosphate + Dihydroxyacetone in the cytosol. RC01010_I (EC 3.1.3.1, 3.1.3.2), encoded by Y105C5B.3_I or ((F26C11.1_I or ZK792.1_I or pho-10_I or pho-11_I) or (pho-14_I or pho-5_I or pho-8_I) or Y94H6A.7_I or F02E9.7_I) or (C27A2.12_I or acp-2_I or acp-3_I or acp-7_I or pho-1_I or pho-12_I or pho-4_I or pho-6_I or pho-7_I or pho-9_I).
- H2O + Dihydroxyacetone phosphate → Phosphate + Dihydroxyacetone in the cytosol. RC01010_X (EC 3.1.3.1, 3.1.3.2), encoded by Y105C5B.3_X or ((F26C11.1_X or ZK792.1_X or pho-10_X or pho-11_X) or (pho-14_X or pho-5_X or pho-8_X) or Y94H6A.7_X or F02E9.7_X) or (C27A2.12_X or acp-2_X or acp-3_X or acp-7_X or pho-1_X or pho-12_X or pho-4_X or pho-6_X or pho-7_X or pho-9_X).
Subsystem: Glycerolipid metabolism (indirect)

- L-Tyrosine + 2 Nicotinamide adenine dinucleotide phosphate + 2 Iodide ⇌ 3,5-Diiodo-L-tyrosine + 2 Nicotinamide adenine dinucleotide phosphate - reduced in the cytosol. RC10059_I (EC 1.22.1.1), encoded by sup-18_I.
- 2 Nicotinamide adenine dinucleotide phosphate + L-Tyrosine + 2 Iodide ⇌ 3,5-Diiodo-L-tyrosine + 2 Nicotinamide adenine dinucleotide phosphate - reduced in the cytosol. RC10059_X (EC 1.22.1.1), encoded by sup-18_X.
Subsystem: Tyrosine metabolism (indirect)

- ATP + H2O → ADP + H+ + Phosphate in the cytosol. RCC0005_I, encoded by NA.
- ATP + H2O → ADP + H+ + Phosphate in the cytosol. RCC0005_X, encoded by NA.
Subsystem: Maintenance

- Pyruvate + D-3-Amino-isobutanoate ⇌ L-Alanine + 2-Methyl-3-oxopropanoate in the mitochondrion. RM02050_I (EC 2.6.1.40), encoded by T09B4.8_I.
- Pyruvate + D-3-Amino-isobutanoate ⇌ L-Alanine + 2-Methyl-3-oxopropanoate in the mitochondrion. RM02050_X (EC 2.6.1.40), encoded by T09B4.8_X.
Subsystem: Pyrimidine metabolism (indirect)

- ATP + H2O + apo iron-sulfur cluster protein + 2 L-Cysteine + 2 Fe3+ → ADP + H+ + Phosphate + Iron-sulfur cluster protein + 2 L-Alanine in the mitochondrion. RMC0132_I (EC 2.8.1.7), encoded by B0205.6_I and Y45F10D.4_I and (frh-1_I or Y39B6A.3_I) and dnj-15_I and hsp-6_I.
- ATP + H2O + apo iron-sulfur cluster protein + 2 L-Cysteine + 2 Fe3+ → ADP + H+ + Phosphate + Iron-sulfur cluster protein + 2 L-Alanine in the mitochondrion. RMC0132_X (EC 2.8.1.7), encoded by B0205.6_X and Y45F10D.4_X and (frh-1_X or Y39B6A.3_X) and dnj-15_X and hsp-6_X.
Subsystem: Iron-sulfur cluster biosynthesis

- D-Fructose 2,6-bisphosphate → in the cytosol. SNK0074_I, encoded by NA.
- D-Fructose 2,6-bisphosphate → in the cytosol. SNK0074_X, encoded by NA.
Subsystem: Glycolysis / Gluconeogenesis (indirect)